Heme synthesis in Escherichia coli DEC13D
Subsystem of AGORA2 Escherichia coli DEC13D, a genome-scale metabolic model of Escherichia coli DEC13D, version 2.01. It holds 9 reactions and 10 genes.

reaction | equation | compartment | EC | gene rule | PMID
FCLTc: Ferrochelatase, Cytosol | Fe2+ + Protoporphyrin → 2 proton + Protoheme | cytosol | - | BE23_RS20655 | -
HEMEOS: Heme O synthase | Farnesyl diphosphate + Water + Protoheme → Heme O + Diphosphate | cytosol | 2.5.1.- | BE23_RS20885 | -
G1SAT: glutamate-1-semialdehyde aminotransferase | L-Glutamate 1-semialdehyde ⇌ 5-Amino-4-oxopentanoate | cytosol | 5.4.3.8 | BE23_RS22180 | -
PPBNGS: Porphobilinogen Synthase | 2 5-Amino-4-oxopentanoate → 2 Water + proton + Porphobilinogen | cytosol | 4.2.1.24 | BE23_RS21190 | -
HMBS: Hydroxymethylbilane Synthase | Water + 4 Porphobilinogen → Hydroxymethylbilane + 4 Ammonium | cytosol | 2.5.1.61, 4.3.1.8 | BE23_RS03630 | -
UPP3S: Uroporphyrinogen-Iii Synthase | Hydroxymethylbilane → Water + Uroporphyrinogen III | cytosol | 4.2.1.75 | BE23_RS03635 or (BE23_RS21345 or WP_001275893.1) | -
UPPDC1: Uroporphyrinogen Decarboxylase (Uroporphyrinogen Iii) | 4 proton + Uroporphyrinogen III → 4 Carbon dioxide + Coproporphyrinogen III | cytosol | 4.1.1.37 | BE23_RS02425 | -
CPPPGO: Coproporphyrinogen Oxidase (O2 Required) | Coproporphyrinogen III + 2 proton + O2 → 2 Carbon dioxide + 2 Water + Protoporphyrinogen IX | cytosol | 1.3.3.3 | BE23_RS10285 | -
UPPDC2b: uroporphyrinogen decarboxylase (uroporphyrinogen I) | UroporphyrinogenI + 4 proton → 4 Carbon dioxide + Coproporphyrinogen I | cytosol | 4.1.1.37 | BE23_RS02425 | -

Genes: BE23_RS10285, BE23_RS20655, BE23_RS22180, BE23_RS20885, BE23_RS03630, BE23_RS21190, BE23_RS03635, BE23_RS21345, WP_001275893.1, BE23_RS02425